One subsystem of Gordonibacter_pamelaeae_7_10_1_bT_DSM_19378 (opencobra/cobratoolbox), a genome-scale metabolic model of Gordonibacter pamelaeae: 13 reactions and 7 genes.

- meso-2,6-Diaminoheptanedioate + H2O + NADP+ ⇌ H+ + L-2-Amino-6-oxopimelate + NADPH + Ammonium in the cytosol. Meso-diaminopimelate D-dehydrogenase, no gene assigned.
- 2-Amino-4-hydroxy-6-hydroxymethyl-7,8-dihydropteridine + 4-Aminobenzoate → Dihydropteroate + H2O in the cytosol. dihydropteroate synthase, encoded by 657308.3.peg.1107.
- 2-Amino-4-hydroxy-6-hydroxymethyl-7,8-dihydropteridine diphosphate + 4-Aminobenzoate → Dihydropteroate + Diphosphate in the cytosol. dihydropteroate synthase (EC 2.5.1.15), encoded by 657308.3.peg.1107.
- 5-formyltetrahydrofolate(2-) + ATP → ADP + 5,10-Methenyltetrahydrofolate + phosphate in the cytosol. 5-Formethyltetrahydrofolate Cyclo-Ligase (EC 6.3.3.2), encoded by 657308.3.peg.795.
- H2O + 5,10-Methenyltetrahydrofolate ⇌ 10-Formyltetrahydrofolate + H+ in the cytosol. Methenyltetrahydrofolate Cyclohydrolase (EC 1.5.1.15, 3.5.4.9), encoded by 657308.3.peg.1134 and 657308.3.peg.1136.
- 5,10-Methylenetetrahydrofolate + NADP+ ⇌ 5,10-Methenyltetrahydrofolate + NADPH in the cytosol. Methylenetetrahydrofolate Dehydrogenase (NADP) (EC 1.5.1.5), encoded by 657308.3.peg.1136.
- 5-Methyltetrahydrofolate + NADP+ ⇌ 2 H+ + 5,10-Methylenetetrahydrofolate + NADPH in the cytosol. methylenetetrahydrofolate reductase NADPH2, encoded by 657308.3.peg.272 or 657308.3.peg.2913.
- 5-Methyltetrahydrofolate + NAD+ ⇌ 2 H+ + 5,10-Methylenetetrahydrofolate + NADH in the cytosol. 5-Methyltetrahydrofolate:NAD+ Oxidoreductase / Ec:1.5.1.20, encoded by 657308.3.peg.272 or 657308.3.peg.2913.
- GTP + H2O → Formamidopyrimidine nucleoside triphosphate in the cytosol. GTP 7, 8-8, 9-Dihydrolase (EC 3.5.4.16), encoded by 657308.3.peg.2220.
- Formamidopyrimidine nucleoside triphosphate + H2O → 2,5-Diaminopyrimidine nucleoside triphosphate + Formate + H+ in the cytosol. Formamidopyrimidine Nucleoside Triphosphate 7, 8-8, 9-Dihydrolase (EC 3.5.4.16), encoded by 657308.3.peg.2220.
- 2,5-Diaminopyrimidine nucleoside triphosphate → 2,5-Diamino-6-(5-triphosphoryl-3,4-trihydroxy-2-oxopentyl)- amino-4-oxopyrimidine in the cytosol. GTP 7, 8-8, 9-Dihydrolase (EC 3.5.4.16), encoded by 657308.3.peg.2220.
- ATP + Formate + 5,6,7,8-Tetrahydrofolate → 10-Formyltetrahydrofolate + ADP + phosphate in the cytosol. Formate-Tetrahydrofolate Ligase, encoded by 657308.3.peg.1134.
- 7,8-dihydroneopterin 3-triphosphate(4-) + H2O → 2,5-Diamino-6-(5-triphosphoryl-3,4-trihydroxy-2-oxopentyl)- amino-4-oxopyrimidine in the cytosol. 2-Amino-4-Hydroxy-6- (Erythro-1, 2, 3-Trihydroxypropyl) Dihydropteridine Triphosphate 7, 8-8, 9-Dihydrolase (EC 3.5.4.16), encoded by 657308.3.peg.2220.

Subsystem: Folate metabolism